Pathway: Metabolic pathways - Polaribacter sp. Q13 (part 6 of 6)
KEGG pathway polq01100
Organism: Polaribacter sp. Q13 (Prokaryotes > Bacteria > Bacteroidota > Polaribacter)
Projected from a reference pathway through KEGG orthologs, so not all of it need apply to this organism.

Further reactions:
  Thymidine <=> dTMP. ATP + Thymidine <=> ADP + dTMP (R01567, EC 2.7.1.21). Catalysed by thymidine kinase: JOP69_13630.
  dTTP <=> dTMP. dTTP + H2O <=> dTMP + Diphosphate (R11323, EC 3.6.1.-). Catalysed by nucleoside triphosphate pyrophosphatase: maf.
  Thymidine <=> dTMP. dTMP + H2O <=> Thymidine + Orthophosphate (R01569, EC 3.1.3.5). Catalysed by 5'/3'-nucleotidase: surE.
  3-Hydroxypimeloyl-CoA <=> 3-Oxopimeloyl-CoA. 3-Hydroxypimeloyl-CoA + NAD+ <=> 3-Oxopimeloyl-CoA + NADH + H+ (R05305, EC 1.1.1.35). Catalysed by 3-hydroxyacyl-CoA dehydrogenase: JOP69_08425.
  3-Oxopimeloyl-CoA <=> Glutaryl-CoA. 3-Oxopimeloyl-CoA + CoA <=> Glutaryl-CoA + Acetyl-CoA (R05586, EC 2.3.1.16). Catalysed by acetyl-CoA acyltransferase: JOP69_08430.
  Biotin <=> Biotinyl-5'-AMP. ATP + Biotin <=> Diphosphate + Biotinyl-5'-AMP (R01074, EC 6.3.4.15). Catalysed by BirA family transcriptional regulator, biotin operon repressor / biotin---[acetyl-CoA-carboxylase] ligase: JOP69_07945.
  Biotinyl-5'-AMP <=> Holo-[carboxylase]. Biotinyl-5'-AMP + Apo-[carboxylase] <=> AMP + Holo-[carboxylase] (R05145, EC 6.3.4.15). Catalysed by BirA family transcriptional regulator, biotin operon repressor / biotin---[acetyl-CoA-carboxylase] ligase: JOP69_07945.
  HCO3- <=> CO2. HCO3- + H+ <=> CO2 + H2O (R10092, EC 4.2.1.1). Catalysed by carbonic anhydrase: JOP69_11735, JOP69_11745; carbonic anhydrase: JOP69_06825.
  ADP-glucose <=> alpha-Maltose 1-phosphate. ADP-glucose + D-Glucose 1-phosphate <=> ADP + alpha-Maltose 1-phosphate (R11530, EC 2.4.1.342). Catalysed by alpha-maltose-1-phosphate synthase: glgA (JOP69_14620).
  alpha-Maltose 1-phosphate <=> Amylose. alpha-Maltose 1-phosphate + Amylose(n) <=> Orthophosphate + Amylose(n+2) (R09994, EC 2.4.99.16). Catalysed by starch synthase (maltosyl-transferring): JOP69_14610.
  Starch <=> Dextrin. Starch <=> Dextrin + Maltose (R02112, EC 3.2.1.1). Catalysed by alpha-amylase: JOP69_05060.
  Maltodextrin <=> Maltose. Maltodextrin + H2O <=> Maltose (R11262, EC 3.2.1.1). Catalysed by alpha-amylase: JOP69_05060.
  Maltose <=> D-Glucose. Maltose + H2O <=> 2 D-Glucose (R00028, EC 3.2.1.20). Catalysed by alpha-glucosidase: JOP69_04475, JOP69_14600.
  Maltose <=> D-Glucose. Maltose + Orthophosphate <=> D-Glucose + beta-D-Glucose 1-phosphate (R01555, EC 2.4.1.8). Catalysed by maltose phosphorylase: JOP69_05085.
  4a-Hydroxytetrahydrobiopterin <=> Dihydrobiopterin. 4a-Hydroxytetrahydrobiopterin <=> Dihydrobiopterin + H2O (R04734, EC 4.2.1.96). Catalysed by 4a-hydroxytetrahydrobiopterin dehydratase: JOP69_17395.
  Tetrahydrobiopterin <=> 7,8-Dihydrobiopterin. Tetrahydrobiopterin + NADP+ <=> 7,8-Dihydrobiopterin + NADPH + H+ (R11765, EC 1.5.1.3). Catalysed by dihydrofolate reductase: JOP69_09160.
  O-Acetyl-L-serine <=> S-Sulfo-L-cysteine. O-Acetyl-L-serine + Thiosulfate <=> S-Sulfo-L-cysteine + Acetate (R03132, EC 2.5.1.144). Catalysed by S-sulfo-L-cysteine synthase (O-acetyl-L-serine-dependent): cysM (JOP69_15050).
  Naringenin <=> Naringenin 7-O-beta-D-glucoside. Naringenin 7-O-beta-D-glucoside + H2O <=> Naringenin + beta-D-Glucose (R13081, EC 3.2.1.21). Catalysed by beta-glucosidase: JOP69_01405, JOP69_01445, JOP69_01815, JOP69_01920, JOP69_02130, JOP69_02860, JOP69_04630, JOP69_09875, JOP69_16995, JOP69_17000; beta-glucosidase: JOP69_16985.
  (S)-4-Hydroxymandelonitrile <=> Dhurrin. Dhurrin + H2O <=> (S)-4-Hydroxymandelonitrile + beta-D-Glucose (R10035, EC 3.2.1.21). Catalysed by beta-glucosidase: JOP69_01405, JOP69_01445, JOP69_01815, JOP69_01920, JOP69_02130, JOP69_02860, JOP69_04630, JOP69_09875, JOP69_16995, JOP69_17000; beta-glucosidase: JOP69_16985.
  Galactosylceramide <=> Sulfatide. Sulfatide + H2O <=> Galactosylceramide + Sulfate (R04856, EC 3.1.6.1). Catalysed by arylsulfatase: JOP69_01520, JOP69_01525, JOP69_01965, JOP69_02060, JOP69_04025.
  Reduced FMN <=> Dimethylbenzimidazole. Reduced FMN + Oxygen <=> Dimethylbenzimidazole + D-Erythrose 4-phosphate + H2O (R09083, EC 1.13.11.79). Catalysed by 5,6-dimethylbenzimidazole synthase: bluB (JOP69_01285).
  D-Galactaro-1,4-lactone <=> 5-Dehydro-4-deoxy-D-glucarate (R10847, EC 5.5.1.27). Catalysed by D-galactarolactone cycloisomerase: JOP69_18200.
  Molybdoenzyme molybdenum cofactor <=> Guanylyl molybdenum cofactor. Molybdoenzyme molybdenum cofactor + GTP <=> Guanylyl molybdenum cofactor + Diphosphate (R11581, EC 2.7.7.77). Catalysed by molybdenum cofactor guanylyltransferase: JOP69_13755.
  Molybdoenzyme molybdenum cofactor <=> Cytidylyl molybdenum cofactor. Molybdoenzyme molybdenum cofactor + CTP <=> Cytidylyl molybdenum cofactor + Diphosphate (R11582, EC 2.7.7.76). Catalysed by molybdenum cofactor cytidylyltransferase: JOP69_10010.
  Propanoate <=> Propanoyl-CoA. ATP + Propanoate + CoA <=> AMP + Diphosphate + Propanoyl-CoA (R00925, EC 6.2.1.1, 6.2.1.17). Catalysed by acetyl-CoA synthetase: acs; propionyl-CoA synthetase: JOP69_18475.
  Propanoate <=> Propanoyl phosphate. ATP + Propanoate <=> ADP + Propanoyl phosphate (R01353, EC 2.7.2.1). Catalysed by acetate kinase: JOP69_00690.
  D-Tagatose 6-phosphate <=> D-Tagatose 1,6-bisphosphate. D-Tagatose 6-phosphate + ATP <=> D-Tagatose 1,6-bisphosphate + ADP (R03236, EC 2.7.1.11). Catalysed by 6-phosphofructokinase 1: pfkA; 6-phosphofructokinase 2: JOP69_17295; ATP-dependent phosphofructokinase / diphosphate-dependent phosphofructokinase: JOP69_05035.
  D-Tagatose 6-phosphate <=> D-Tagatose 1,6-bisphosphate. CTP + D-Tagatose 6-phosphate <=> CDP + D-Tagatose 1,6-bisphosphate (R03237, EC 2.7.1.11). Catalysed by 6-phosphofructokinase 1: pfkA; 6-phosphofructokinase 2: JOP69_17295.
  D-Tagatose 6-phosphate <=> D-Tagatose 1,6-bisphosphate. UTP + D-Tagatose 6-phosphate <=> UDP + D-Tagatose 1,6-bisphosphate (R03238, EC 2.7.1.11). Catalysed by 6-phosphofructokinase 1: pfkA; 6-phosphofructokinase 2: JOP69_17295.
  D-Tagatose 6-phosphate <=> D-Tagatose 1,6-bisphosphate. ITP + D-Tagatose 6-phosphate <=> IDP + D-Tagatose 1,6-bisphosphate (R03239, EC 2.7.1.11). Catalysed by 6-phosphofructokinase 1: pfkA; 6-phosphofructokinase 2: JOP69_17295.
  4-Aminobutyraldehyde <=> 4-Aminobutanoate. 4-Aminobutyraldehyde + NADP+ + H2O <=> 4-Aminobutanoate + NADPH + H+ (R01986, EC 1.2.1.3). Catalysed by aldehyde dehydrogenase (NAD+): JOP69_15655.
  4-Aminobutyraldehyde <=> 4-Aminobutanoate. 4-Aminobutyraldehyde + NAD+ + H2O <=> 4-Aminobutanoate + NADH + H+ (R02549, EC 1.2.1.3). Catalysed by aldehyde dehydrogenase (NAD+): JOP69_15655.
  Putrescine <=> N-Acetylputrescine. Acetyl-CoA + Putrescine <=> CoA + N-Acetylputrescine (R01154, EC 2.3.1.57). Catalysed by diamine N-acetyltransferase: JOP69_00035.
  N1-(3-Aminopropyl)agmatine <=> Spermidine. N1-(3-Aminopropyl)agmatine + H2O <=> Spermidine + Urea (R10347, EC 3.5.3.24). Catalysed by N1-aminopropylagmatine ureohydrolase: speB (JOP69_04300).
  L-Glutamate 5-semialdehyde <=> L-Glutamate. L-Glutamate 5-semialdehyde + NAD+ + H2O <=> L-Glutamate + NADH + H+ (R00245, EC 1.2.1.88). Catalysed by 1-pyrroline-5-carboxylate dehydrogenase: pruA.
  3'-Phosphoadenylyl sulfate <=> Adenylyl sulfate. 3'-Phosphoadenylyl sulfate + H2O <=> Adenylyl sulfate + Orthophosphate (R00508, EC 3.1.3.7). Catalysed by bifunctional oligoribonuclease and PAP phosphatase NrnA: JOP69_05260, JOP69_05510.
  Lactose <=> alpha-D-Glucose + D-Galactose. Lactose + H2O <=> alpha-D-Glucose + D-Galactose (R01678, EC 3.2.1.23). Catalysed by beta-galactosidase: JOP69_01480, JOP69_01760, JOP69_01785, JOP69_01835, JOP69_02105, JOP69_02205, JOP69_02930, JOP69_04770, JOP69_04825, JOP69_06480, JOP69_06485, JOP69_17935.
  sn-Glycerol 3-phosphate <=> Glycerone phosphate. sn-Glycerol 3-phosphate + NAD+ <=> Glycerone phosphate + NADH + H+ (R00842, EC 1.1.1.94). Catalysed by glycerol-3-phosphate dehydrogenase (NAD(P)+): JOP69_12405.
  sn-Glycerol 3-phosphate <=> Glycerone phosphate. sn-Glycerol 3-phosphate + NADP+ <=> Glycerone phosphate + NADPH + H+ (R00844, EC 1.1.1.94). Catalysed by glycerol-3-phosphate dehydrogenase (NAD(P)+): JOP69_12405.
  sn-Glycerol 3-phosphate <=> Glycerone phosphate. sn-Glycerol 3-phosphate + FAD <=> Glycerone phosphate + FADH2 (R00848, EC 1.1.5.3). Catalysed by glycerol-3-phosphate dehydrogenase: JOP69_12430.
  1,2-Diacyl-sn-glycerol <=> Phosphatidate. ATP + 1,2-Diacyl-sn-glycerol <=> ADP + Phosphatidate (R02240, EC 2.7.1.107). Catalysed by diacylglycerol kinase (ATP): JOP69_17660.
  N-Acetyl-D-glucosamine 6-phosphate <=> N-Acetylmuramic acid 6-phosphate. (R)-Lactate + N-Acetyl-D-glucosamine 6-phosphate <=> N-Acetylmuramic acid 6-phosphate + H2O (R08555, EC 4.2.1.126). Catalysed by N-acetylmuramic acid 6-phosphate etherase: murQ (JOP69_18315).
  4-Deoxy-L-threo-hex-4-enopyranuronate <=> 5-Dehydro-4-deoxy-D-glucuronate (R13196, EC 4.2.99.25). Catalysed by unsaturated pyranuronate lyase: JOP69_03175, JOP69_14905.
  Cardiolipin <=> Phosphatidylglycerol. 2 Phosphatidylglycerol <=> Cardiolipin + Glycerol (R07390, EC 2.7.8.-). Catalysed by cardiolipin synthase A/B: cls (JOP69_17795), cls (JOP69_18590).
  Cardiolipin <=> Phosphatidylglycerol. Phosphatidylglycerol + Phosphatidylethanolamine <=> Cardiolipin + Ethanolamine (R11062, EC 2.7.8.-). Catalysed by cardiolipin synthase C: JOP69_17325.
  D-Glucose 6-phosphate <=> D-Fructose 6-phosphate (R00771, EC 5.3.1.9). Catalysed by glucose-6-phosphate isomerase: pgi.
  Lactosylceramide <=> Glucosylceramide. Lactosylceramide + H2O <=> Glucosylceramide + D-Galactose (R03355, EC 3.2.1.23). Catalysed by beta-galactosidase: JOP69_01480, JOP69_01760, JOP69_01785, JOP69_01835, JOP69_02105, JOP69_02205, JOP69_02930, JOP69_04770, JOP69_04825, JOP69_06480, JOP69_06485, JOP69_17935.
  Glutathione <=> Cys-Gly. Glutathione + H2O <=> Cys-Gly + L-Glutamate (R00494, EC 3.4.19.13). Catalysed by gamma-glutamyltranspeptidase / glutathione hydrolase: ggt (JOP69_17160).
  Cys-Gly <=> Glycine + L-Cysteine. Cys-Gly + H2O <=> L-Cysteine + Glycine (R00899, EC 3.4.11.2, 3.4.13.-). Catalysed by aminopeptidase N: JOP69_03625; dipeptidase D: JOP69_07725.
  Glutathione <=> (5-L-Glutamyl)-L-amino acid. Glutathione + L-Amino acid <=> Cys-Gly + (5-L-Glutamyl)-L-amino acid (R01262, EC 2.3.2.2). Catalysed by gamma-glutamyltranspeptidase / glutathione hydrolase: ggt.
  R-S-Glutathione <=> R-S-Cysteinylglycine. R-S-Glutathione + H2O <=> R-S-Cysteinylglycine + L-Glutamate (R03916, EC 2.3.2.2). Catalysed by gamma-glutamyltranspeptidase / glutathione hydrolase: ggt.
  R-S-Cysteinylglycine <=> S-Substituted L-cysteine. R-S-Cysteinylglycine + H2O <=> S-Substituted L-cysteine + Glycine (R04951, EC 3.4.11.2, 3.4.13.-). Catalysed by aminopeptidase N: JOP69_03625; dipeptidase D: JOP69_07725.
  Glutathione disulfide <=> Glutathione. Hydrogen peroxide + 2 Glutathione <=> Glutathione disulfide + 2 H2O (R00274, EC 1.11.1.9). Catalysed by glutathione peroxidase: JOP69_08520.
  L-Fucono-1,5-lactone <=> L-Fuconate. L-Fucono-1,5-lactone + H2O <=> L-Fuconate (R10689, EC 3.1.1.120). Catalysed by L-fucono-1,5-lactonase: JOP69_02260.
  4-Hydroxy-2-oxoglutarate <=> Glyoxylate. 4-Hydroxy-2-oxoglutarate <=> Pyruvate + Glyoxylate (R00470, EC 4.1.3.42). Catalysed by 2-dehydro-3-deoxyphosphogluconate aldolase / (4S)-4-hydroxy-2-oxoglutarate aldolase: JOP69_05030.
  L-Asparagine <=> L-Aspartate. L-Asparagine + H2O <=> L-Aspartate + Ammonia (R00485, EC 3.5.1.1). Catalysed by L-asparaginase: JOP69_10170.
  ITP <=> IMP. ITP + H2O <=> IMP + Diphosphate (R00720, EC 3.6.1.66). Catalysed by XTP/dITP diphosphohydrolase: JOP69_00245.
  ITP <=> IDP. ATP + IDP <=> ADP + ITP (R00722, EC 2.7.4.6). Catalysed by nucleoside-diphosphate kinase: JOP69_05270.
  Mannitol <=> D-Fructose. Mannitol + NAD+ <=> D-Fructose + NADH + H+ (R00868, EC 1.1.1.67). Catalysed by mannitol 2-dehydrogenase: JOP69_02755.
  Dolichyl phosphate D-mannose <=> GDP-mannose + Dolichyl phosphate. GDP-mannose + Dolichyl phosphate <=> GDP + Dolichyl phosphate D-mannose (R01009, EC 2.4.1.83). Catalysed by dolichol-phosphate mannosyltransferase: JOP69_11285.
  O-Acetyl-L-homoserine <=> L-Homocysteine. O-Acetyl-L-homoserine + Hydrogen sulfide <=> L-Homocysteine + Acetate (R01287, EC 2.5.1.49). Catalysed by O-acetylhomoserine (thiol)-lyase: JOP69_14960.
  2-Oxosuccinamate <=> Oxaloacetate. 2-Oxosuccinamate + H2O <=> Oxaloacetate + Ammonia (R00348, EC 3.5.1.3). Catalysed by omega-amidase: JOP69_10905.
  Acyl-[acyl-carrier protein] <=> trans-2,3-Dehydroacyl-[acyl-carrier protein]. Acyl-[acyl-carrier protein] + NADP+ <=> trans-2,3-Dehydroacyl-[acyl-carrier protein] + NADPH + H+ (R01404, EC 1.3.1.10). Catalysed by enoyl-[acyl-carrier protein] reductase I: JOP69_17275.
  1,4-beta-D-Xylan <=> D-Xylose. D-Xylose + 1,4-beta-D-Xylan <=> 1,4-beta-D-Xylan + H2O (R01433, EC 3.2.1.37). Catalysed by xylan 1,4-beta-xylosidase: JOP69_04775, JOP69_09845.
  D-Xylose <=> D-Xylulose (R01432, EC 5.3.1.5). Catalysed by xylose isomerase: xylA.
  Cob(I)alamin <=> Cobamide coenzyme. ATP + Cob(I)alamin <=> Triphosphate + Cobamide coenzyme (R01492, EC 2.5.1.17). Catalysed by cob(I)alamin adenosyltransferase: JOP69_01245, JOP69_05745.
  Deoxycytidine <=> dCMP. dCMP + H2O <=> Deoxycytidine + Orthophosphate (R01664, EC 3.1.3.5). Catalysed by 5'/3'-nucleotidase: surE.
  Deoxycytidine <=> dCMP. ATP + Deoxycytidine <=> ADP + dCMP (R01666, EC 2.7.1.74). Catalysed by deoxyadenosine/deoxycytidine kinase: JOP69_09325.
  Pyridoxal <=> Pyridoxamine. Pyridoxamine + H2O + Oxygen <=> Pyridoxal + Ammonia + Hydrogen peroxide (R01710, EC 1.4.3.5). Catalysed by pyridoxamine 5'-phosphate oxidase: pdxH.
  Pyridoxal <=> Pyridoxine. Pyridoxine + Oxygen <=> Pyridoxal + Hydrogen peroxide (R01711, EC 1.4.3.5). Catalysed by pyridoxamine 5'-phosphate oxidase: pdxH.
  O-Acetyl-L-homoserine <=> L-Homocysteine. O-Acetyl-L-homoserine + Thiosulfate + Thioredoxin + H+ <=> L-Homocysteine + Sulfite + Thioredoxin disulfide + Acetate (R02026). Catalysed by O-acetylhomoserine (thiol)-lyase: JOP69_14960.
  Imidazole-4-acetaldehyde <=> Imidazole-4-acetate. Imidazole-4-acetaldehyde + NAD+ + H2O <=> Imidazole-4-acetate + NADH + H+ (R04065, EC 1.2.1.3). Catalysed by aldehyde dehydrogenase (NAD+): JOP69_15655.
  Mannitol <=> D-Mannitol 1-phosphate. D-Mannitol 1-phosphate + H2O <=> Mannitol + Orthophosphate (R02167, EC 3.1.3.22). Catalysed by mannitol-1-/sugar-/sorbitol-6-/2-deoxyglucose-6-phosphatase: hxpB (JOP69_02735).
  (S)-Lactaldehyde <=> (S)-Lactate. (S)-Lactaldehyde + NAD+ + H2O <=> (S)-Lactate + NADH + H+ (R01446, EC 1.2.1.22). Catalysed by lactaldehyde dehydrogenase / glycolaldehyde dehydrogenase: aldA.
  Nicotinamide-beta-riboside <=> Nicotinamide. Nicotinamide-beta-riboside + Orthophosphate <=> Nicotinamide + alpha-D-Ribose 1-phosphate (R02294, EC 2.4.2.1). Catalysed by purine-nucleoside phosphorylase: JOP69_08945; purine-nucleoside phosphorylase: deoD.
  Nicotinamide-beta-riboside <=> Nicotinamide D-ribonucleotide. Nicotinamide D-ribonucleotide + H2O <=> Nicotinamide-beta-riboside + Orthophosphate (R02323, EC 3.1.3.5). Catalysed by 5'/3'-nucleotidase: surE.
  Nicotinamide D-ribonucleotide <=> NAD+. ATP + Nicotinamide D-ribonucleotide <=> Diphosphate + NAD+ (R00137, EC 2.7.7.18). Catalysed by nicotinate-nucleotide adenylyltransferase: JOP69_12855.
  Deoxycytidine <=> Deoxyuridine. Deoxycytidine + H2O <=> Deoxyuridine + Ammonia (R02485, EC 3.5.4.5). Catalysed by cytidine deaminase: cdd.
  Deoxyuridine <=> dUMP. ATP + Deoxyuridine <=> ADP + dUMP (R02099, EC 2.7.1.21). Catalysed by thymidine kinase: JOP69_13630.
  Deoxyuridine <=> dUMP. dUMP + H2O <=> Deoxyuridine + Orthophosphate (R02102, EC 3.1.3.5). Catalysed by 5'/3'-nucleotidase: surE.
  Deoxyuridine <=> Uracil. Deoxyuridine + Orthophosphate <=> Uracil + 2-Deoxy-D-ribose 1-phosphate (R02484, EC 2.4.2.3, 2.4.2.1). Catalysed by uridine phosphorylase: JOP69_17365; purine-nucleoside phosphorylase: JOP69_08945; purine-nucleoside phosphorylase: deoD.
  (R)-S-Lactoylglutathione <=> Methylglyoxal. (R)-S-Lactoylglutathione <=> Glutathione + Methylglyoxal (R02530, EC 4.4.1.5). Catalysed by lactoylglutathione lyase: JOP69_06920.
  beta-D-Fructose 6-phosphate <=> alpha-D-Glucose 6-phosphate. alpha-D-Glucose 6-phosphate <=> beta-D-Fructose 6-phosphate (R02740, EC 5.3.1.9). Catalysed by glucose-6-phosphate isomerase: pgi.
  2-Deoxy-D-ribose 5-phosphate <=> D-Glyceraldehyde 3-phosphate. 2-Deoxy-D-ribose 5-phosphate <=> D-Glyceraldehyde 3-phosphate + Acetaldehyde (R01066, EC 4.1.2.4). Catalysed by deoxyribose-phosphate aldolase: deoC (JOP69_11170).
  3-Oxoacyl-[acyl-carrier protein] <=> (3R)-3-Hydroxyacyl-[acyl-carrier protein]. (3R)-3-Hydroxyacyl-[acyl-carrier protein] + NADP+ <=> 3-Oxoacyl-[acyl-carrier protein] + NADPH + H+ (R02767, EC 1.1.1.100). Catalysed by 3-oxoacyl-[acyl-carrier protein] reductase: fabG, JOP69_08150, JOP69_08515, JOP69_17630.
  (3R)-3-Hydroxyacyl-[acyl-carrier protein] <=> trans-2,3-Dehydroacyl-[acyl-carrier protein]. (3R)-3-Hydroxyacyl-[acyl-carrier protein] <=> trans-2,3-Dehydroacyl-[acyl-carrier protein] + H2O (R10208, EC 4.2.1.59). Catalysed by 3-hydroxyacyl-[acyl-carrier-protein] dehydratase: JOP69_12025; UDP-3-O-[3-hydroxymyristoyl] N-acetylglucosamine deacetylase / 3-hydroxyacyl-[acyl-carrier-protein] dehydratase: JOP69_02700.
  UDP-N-acetylmuramoyl-L-alanine <=> UDP-N-acetylmuramoyl-L-alanyl-D-glutamate. ATP + UDP-N-acetylmuramoyl-L-alanine + D-Glutamate <=> ADP + Orthophosphate + UDP-N-acetylmuramoyl-L-alanyl-D-glutamate (R02783, EC 6.3.2.9). Catalysed by UDP-N-acetylmuramoylalanine--D-glutamate ligase: murD (JOP69_16165).
  UDP-N-acetylmuramoyl-L-alanyl-gamma-D-glutamyl-L-lysine <=> UDPMurNAc(oyl-L-Ala-D-gamma-Glu-L-Lys-D-Ala-D-Ala). ATP + UDP-N-acetylmuramoyl-L-alanyl-gamma-D-glutamyl-L-lysine + D-Alanyl-D-alanine <=> ADP + Orthophosphate + UDPMurNAc(oyl-L-Ala-D-gamma-Glu-L-Lys-D-Ala-D-Ala) (R04573, EC 6.3.2.10). Catalysed by UDP-N-acetylmuramoyl-tripeptide--D-alanyl-D-alanine ligase: JOP69_08620.
  UDPMurNAc(oyl-L-Ala-D-gamma-Glu-L-Lys-D-Ala-D-Ala) <=> MurAc(oyl-L-Ala-D-gamma-Glu-L-Lys-D-Ala-D-Ala)-diphospho-undecaprenol. UDPMurNAc(oyl-L-Ala-D-gamma-Glu-L-Lys-D-Ala-D-Ala) + di-trans,poly-cis-Undecaprenyl phosphate <=> UMP + MurAc(oyl-L-Ala-D-gamma-Glu-L-Lys-D-Ala-D-Ala)-diphospho-undecaprenol (R05629, EC 2.7.8.13). Catalysed by phospho-N-acetylmuramoyl-pentapeptide-transferase: mraY.
  MurAc(oyl-L-Ala-D-gamma-Glu-L-Lys-D-Ala-D-Ala)-diphospho-undecaprenol <=> Undecaprenyl-diphospho-N-acetylmuramoyl-(N-acetylglucosamine)-L-alanyl-gamma-D-glutamyl-L-lysyl-D-alanyl-D-alanine. MurAc(oyl-L-Ala-D-gamma-Glu-L-Lys-D-Ala-D-Ala)-diphospho-undecaprenol + UDP-N-acetyl-alpha-D-glucosamine <=> Undecaprenyl-diphospho-N-acetylmuramoyl-(N-acetylglucosamine)-L-alanyl-gamma-D-glutamyl-L-lysyl-D-alanyl-D-alanine + UDP (R05662, EC 2.4.1.227). Catalysed by UDP-N-acetylglucosamine--N-acetylmuramyl-(pentapeptide) pyrophosphoryl-undecaprenol N-acetylglucosamine transferase: murG.
  XTP <=> Xanthosine 5'-phosphate. XTP + H2O <=> Xanthosine 5'-phosphate + Diphosphate (R02720, EC 3.6.1.66). Catalysed by XTP/dITP diphosphohydrolase: JOP69_00245.
  Pantetheine <=> Pantetheine 4'-phosphate. ATP + Pantetheine <=> ADP + Pantetheine 4'-phosphate (R02971, EC 2.7.1.33). Catalysed by type III pantothenate kinase: JOP69_08910.
  UDP-N-acetylmuramoyl-L-alanine <=> UDP-N-acetylmuramate. ATP + UDP-N-acetylmuramate + L-Alanine <=> ADP + Orthophosphate + UDP-N-acetylmuramoyl-L-alanine (R03193, EC 6.3.2.8). Catalysed by UDP-N-acetylmuramate--alanine ligase: JOP69_16180.
  4-Trimethylammoniobutanal <=> 4-Trimethylammoniobutanoate. 4-Trimethylammoniobutanal + NAD+ + H2O <=> 4-Trimethylammoniobutanoate + NADH + H+ (R03283, EC 1.2.1.3). Catalysed by aldehyde dehydrogenase (NAD+): JOP69_15655.
  3'-AMP <=> Adenosine. 3'-AMP + H2O <=> Adenosine + Orthophosphate (R01562, EC 3.1.3.6). Catalysed by 5'/3'-nucleotidase: surE.
  3'-UMP <=> Uridine. 3'-UMP + H2O <=> Uridine + Orthophosphate (R01877, EC 3.1.3.6). Catalysed by 5'/3'-nucleotidase: surE.
  Carbamate <=> Carbamoyl phosphate. ATP + Carbamate <=> ADP + Carbamoyl phosphate (R01395, EC 6.3.5.5). Catalysed by carbamoyl-phosphate synthase large subunit: carB; carbamoyl-phosphate synthase small subunit: carA.
  D-Allose 6-phosphate <=> D-Allulose 6-phosphate (R09030, EC 5.3.1.6). Catalysed by ribose 5-phosphate isomerase B: rpiB.
  L-Selenocysteine <=> L-Alanine + Hydrogen selenide. L-Selenocysteine + Reduced acceptor <=> Hydrogen selenide + L-Alanine + Acceptor (R03599, EC 4.4.1.16). Catalysed by cysteine desulfurase / selenocysteine lyase: JOP69_12095.
  Glutaminyl-tRNA <=> L-Glutamine. ATP + L-Glutamine + tRNA(Gln) <=> AMP + Diphosphate + Glutaminyl-tRNA (R03652, EC 6.1.1.18). Catalysed by glutaminyl-tRNA synthetase: JOP69_10825.
  Phylloquinone <=> Phylloquinol. Phylloquinone + NADH + H+ <=> Phylloquinol + NAD+ (R03816, EC 1.6.5.2). Catalysed by NAD(P)H dehydrogenase (quinone): JOP69_01010.
  Glutaminyl-tRNA <=> L-Glutamyl-tRNA(Gln). Glutaminyl-tRNA + L-Glutamate + Orthophosphate + ADP <=> L-Glutamyl-tRNA(Gln) + L-Glutamine + ATP + H2O (R03905, EC 6.3.5.7). Catalysed by aspartyl-tRNA(Asn)/glutamyl-tRNA(Gln) amidotransferase subunit A: JOP69_16335.
  3'-CMP <=> Cytidine. 3'-CMP + H2O <=> Cytidine + Orthophosphate (R02370, EC 3.1.3.6). Catalysed by 5'/3'-nucleotidase: surE.
  Phenylpropanoate <=> cis-3-(Carboxy-ethyl)-3,5-cyclo-hexadiene-1,2-diol. Phenylpropanoate + Oxygen + NADH + H+ <=> cis-3-(Carboxy-ethyl)-3,5-cyclo-hexadiene-1,2-diol + NAD+ (R06782, EC 1.14.12.19). Catalysed by 3-phenylpropionate/trans-cinnamate dioxygenase ferredoxin reductase component: JOP69_01850.
  5-Hydroxyindoleacetaldehyde <=> 5-Hydroxyindoleacetate. 5-Hydroxyindoleacetaldehyde + NAD+ + H2O <=> 5-Hydroxyindoleacetate + H+ + NADH (R04903, EC 1.2.1.3). Catalysed by aldehyde dehydrogenase (NAD+): JOP69_15655.
  L-Selenocystathionine <=> Selenohomocysteine. L-Selenocystathionine + H2O <=> Selenohomocysteine + Ammonia + Pyruvate (R04941, EC 4.4.1.13). Catalysed by cysteine-S-conjugate beta-lyase: JOP69_06755, JOP69_13675.
  Selenohomocysteine <=> L-Selenomethionine. Selenohomocysteine + 5-Methyltetrahydropteroyltri-L-glutamate <=> L-Selenomethionine + Tetrahydropteroyltri-L-glutamate (R09365, EC 2.1.1.13). Catalysed by 5-methyltetrahydrofolate--homocysteine methyltransferase: JOP69_15055, metH.
  L-Selenomethionine <=> Methaneselenol. L-Selenomethionine + H2O <=> Methaneselenol + Ammonia + 2-Oxobutanoate (R04770, EC 4.4.1.11). Catalysed by methionine-gamma-lyase: JOP69_09545.
  L-Selenomethionine <=> Selenomethionyl-tRNA(Met). ATP + L-Selenomethionine + tRNA(Met) <=> AMP + Diphosphate + Selenomethionyl-tRNA(Met) (R04773, EC 6.1.1.10). Catalysed by methionyl-tRNA synthetase: metG (JOP69_11785).
  D-Urobilinogen <=> Bilirubin beta-diglucuronide. Bilirubin beta-diglucuronide + 2 H2O + 3 Reduced acceptor <=> D-Urobilinogen + 2 D-Glucuronate + 3 Acceptor (R04979, EC 3.2.1.31). Catalysed by beta-glucuronidase: JOP69_16080, JOP69_17015.
  Guanosine 3'-phosphate <=> Guanosine. Guanosine 3'-phosphate + H2O <=> Guanosine + Orthophosphate (R02148, EC 3.1.3.6). Catalysed by 5'/3'-nucleotidase: surE.
  trans-3-Chloroacrylic acid <=> trans-3-Chloroallyl aldehyde. trans-3-Chloroallyl aldehyde + H2O <=> trans-3-Chloroacrylic acid + 2 H+ (R05237, EC 1.2.1.3). Catalysed by aldehyde dehydrogenase (NAD+): JOP69_15655.
  trans-3-Chloro-2-propene-1-ol <=> trans-1,3-Dichloropropene. trans-1,3-Dichloropropene + H2O <=> trans-3-Chloro-2-propene-1-ol + Hydrochloric acid (R05367, EC 3.8.1.5). Catalysed by haloalkane dehalogenase: JOP69_03355, JOP69_03430, JOP69_03465.
  cis-3-Chloroacrylic acid <=> cis-3-Chloroallyl aldehyde. cis-3-Chloroallyl aldehyde + H2O <=> cis-3-Chloroacrylic acid + 2 H+ (R05238, EC 1.2.1.3). Catalysed by aldehyde dehydrogenase (NAD+): JOP69_15655.
  cis-3-Chloro-2-propene-1-ol <=> cis-1,3-Dichloropropene. cis-1,3-Dichloropropene + H2O <=> cis-3-Chloro-2-propene-1-ol + Hydrochloric acid (R05368, EC 3.8.1.5). Catalysed by haloalkane dehalogenase: JOP69_03355, JOP69_03430, JOP69_03465.
  Chloroacetic acid <=> Chloroacetaldehyde. Chloroacetaldehyde + NAD+ + H2O <=> Chloroacetic acid + NADH + H+ (R05286, EC 1.2.1.3). Catalysed by aldehyde dehydrogenase (NAD+): JOP69_15655.
  2-Chloroethanol <=> 1,2-Dichloroethane. 1,2-Dichloroethane + H2O <=> 2-Chloroethanol + Hydrochloric acid (R05284, EC 3.8.1.5). Catalysed by haloalkane dehalogenase: JOP69_03355, JOP69_03430, JOP69_03465.
  Chloroacetic acid <=> Glycolate. Chloroacetic acid + H2O <=> Glycolate + Hydrochloric acid (R05287, EC 3.8.1.2). Catalysed by 2-haloacid dehalogenase: JOP69_04500.
  cis-2-Chloro-4-carboxymethylenebut-2-en-1,4-olide <=> 2-Chloromaleylacetate. cis-2-Chloro-4-carboxymethylenebut-2-en-1,4-olide + H2O <=> 2-Chloromaleylacetate (R05511, EC 3.1.1.45). Catalysed by carboxymethylenebutenolidase: JOP69_15695.
  L-Allothreonine <=> Glycine. L-Allothreonine <=> Glycine + Acetaldehyde (R06171, EC 4.1.2.48). Catalysed by threonine aldolase: JOP69_05685.
  (6Z,9Z,12Z)-Octadecatrienoic acid <=> Linoleate. Linoleate + 2 Reduced ferredoxin + Oxygen + 2 H+ <=> (6Z,9Z,12Z)-Octadecatrienoic acid + 2 Oxidized ferredoxin + 2 H2O (R07063, EC 1.14.19.46). Catalysed by sn-1 linoleoyl-lipid 6-desaturase: JOP69_16210.
  (R)-Lipoate <=> Lipoyl-AMP. ATP + (R)-Lipoate <=> Diphosphate + Lipoyl-AMP (R07770, EC 6.3.1.20). Catalysed by lipoate---protein ligase: JOP69_06555.
  4-Fluoromuconolactone <=> 2-Maleylacetate. 4-Fluoromuconolactone + H2O <=> 2-Maleylacetate + Hydrofluoric acid (R08121, EC 3.1.1.45). Catalysed by carboxymethylenebutenolidase: JOP69_15695.
  Linamarin <=> Acetone cyanohydrin. Linamarin + H2O <=> Acetone cyanohydrin + beta-D-Glucose (R10040, EC 3.2.1.21). Catalysed by beta-glucosidase: JOP69_01405, JOP69_01445, JOP69_01815, JOP69_01920, JOP69_02130, JOP69_02860, JOP69_04630, JOP69_09875, JOP69_16995, JOP69_17000; beta-glucosidase: JOP69_16985.
  L-Allothreonine <=> L-2-Amino-3-oxobutanoic acid. L-Allothreonine + NADP+ <=> L-2-Amino-3-oxobutanoic acid + NADPH + H+ (R10851, EC 1.1.1.381). Catalysed by 3-hydroxy acid dehydrogenase / malonic semialdehyde reductase: JOP69_11550.
  (S)-2-Aminobutanoate <=> 2-Oxobutanoate. (S)-2-Aminobutanoate + 2-Oxoglutarate <=> 2-Oxobutanoate + L-Glutamate (R10991, EC 2.6.1.42). Catalysed by branched-chain amino acid aminotransferase: JOP69_06030, JOP69_10090.
  (R)-Lipoate <=> Enzyme N6-(lipoyl)lysine. ATP + (R)-Lipoate + [Lipoyl-carrier protein]-L-lysine <=> Protein N6-(lipoyl)lysine + AMP + Diphosphate (R11143, EC 6.3.1.20). Catalysed by lipoate---protein ligase: JOP69_06555.
  H. pylori KDO2-lipid IVA <=> Stearoyl-KDO2-lipid IVA. Octadecanoyl-[acyl-carrier protein] + H. pylori KDO2-lipid IVA <=> Stearoyl-KDO2-lipid IVA + Acyl-carrier protein (R12193, EC 2.3.1.-). Catalysed by Kdo2-lipid IVA lauroyltransferase/acyltransferase: JOP69_14735, JOP69_17105.
  (R)-Lipoate <=> Lipoylprotein. ATP + (R)-Lipoate + Glycine cleavage system H <=> Lipoylprotein + AMP + Diphosphate (R12433, EC 6.3.1.20). Catalysed by lipoate---protein ligase: JOP69_06555.
  Dihydrolipoate <=> Dihydrolipoyl-AMP. ATP + Dihydrolipoate <=> Dihydrolipoyl-AMP + Diphosphate (R12434). Catalysed by lipoate---protein ligase: JOP69_06555.
  Daidzin <=> Daidzein. Daidzin + H2O <=> Daidzein + beta-D-Glucose (R13051, EC 3.2.1.21). Catalysed by beta-glucosidase: JOP69_01405, JOP69_01445, JOP69_01815, JOP69_01920, JOP69_02130, JOP69_02860, JOP69_04630, JOP69_09875, JOP69_16995, JOP69_17000; beta-glucosidase: JOP69_16985.
  beta-L-Fucopyranose <=> L-Fucono-1,5-lactone. beta-L-Fucopyranose + NADP+ <=> L-Fucono-1,5-lactone + NADPH + H+ (R13105, EC 1.1.1.435). Catalysed by L-fucose dehydrogenase: JOP69_02265.
  Acyl-[acyl-carrier protein] + Malonyl-[acyl-carrier protein] <=> 3-Oxoacyl-[acyl-carrier protein] + CO2 + Acyl-carrier protein (R02768, EC 2.3.1.179, 2.3.1.41). Catalysed by 3-oxoacyl-[acyl-carrier-protein] synthase I: JOP69_12020; 3-oxoacyl-[acyl-carrier-protein] synthase II: fabF.
  1,3,4,6-Tetrachloro-1,4-cyclohexadiene + H2O <=> 2,4,5-Trichloro-2,5-cyclohexadiene-1-ol + Hydrochloric acid (R05369, EC 3.8.1.5). Catalysed by haloalkane dehalogenase: JOP69_03355, JOP69_03430, JOP69_03465.
  2,4,5-Trichloro-2,5-cyclohexadiene-1-ol + H2O <=> 2,5-Dichloro-2,5-cyclohexadiene-1,4-diol + Hydrochloric acid (R05370, EC 3.8.1.5). Catalysed by haloalkane dehalogenase: JOP69_03355, JOP69_03430, JOP69_03465.

Other genes on the map:
  JOP69_15140: c-type cytochrome [K00406]
  JOP69_15135: CcoQ/FixQ family Cbb3-type cytochrome c oxidase assembly chaperone [K00407]
  JOP69_02950: acyl-CoA desaturase [K00507; EC 1.14.19.1]
  atpB (JOP69_11510): (GenBank) F0F1 ATP synthase subunit A [K02108]
  JOP69_11520: F0F1 ATP synthase subunit B [K02109]
  atpE (JOP69_11515): (GenBank) ATP synthase F0 subunit C [K02110]
  atpA (JOP69_11530): (GenBank) F0F1 ATP synthase subunit alpha [K02111; EC 7.1.2.2, 7.2.2.1]
  JOP69_10245: F0F1 ATP synthase subunit beta [K02112; EC 7.1.2.2, 7.2.2.1]
  atpH (JOP69_11525): (GenBank) ATP synthase F1 subunit delta [K02113]
  JOP69_10240: F0F1 ATP synthase subunit epsilon [K02114]
  atpG (JOP69_11535): (GenBank) ATP synthase F1 subunit gamma [K02115]
  JOP69_13000: cbb3-type cytochrome c oxidase subunit I [K02274; EC 7.1.1.9]
  JOP69_12995: cytochrome c oxidase subunit II [K02275; EC 7.1.1.9]
  JOP69_11145: cytochrome c oxidase subunit 3 [K02276; EC 7.1.1.9]
  JOP69_11150: cytochrome c oxidase subunit 3 [K02276; EC 7.1.1.9]
  JOP69_16150: transpeptidase family protein [K03587; EC 3.4.16.4]
  JOP69_08080: NAD(P)/FAD-dependent oxidoreductase [K03885; EC 1.6.5.9]
  JOP69_13060: transglycosylase domain-containing protein [K05366; EC 2.4.99.28, 3.4.16.4]
  pbpC (JOP69_10805): (GenBank) penicillin-binding protein 1C [K05367; EC 2.4.99.28]
  mrdA (JOP69_14450): (GenBank) penicillin-binding protein 2 [K05515; EC 3.4.16.4]
  JOP69_12260: D-alanyl-D-alanine carboxypeptidase [K07259; EC 3.4.16.4, 3.4.21.-]
  ccoN (JOP69_15130): (GenBank) cytochrome-c oxidase, cbb3-type subunit I [K15862; EC 7.1.1.9]

Modules complete in this genome:
  Lysine biosynthesis, DAP aminotransferase pathway, aspartate => lysine (M00527)
  Valine/isoleucine biosynthesis, pyruvate => valine / 2-oxobutanoate => isoleucine (M00019)
  Cysteine biosynthesis, serine => cysteine (M00021)
  Tryptophan biosynthesis, chorismate => tryptophan (M00023)
  C10-C20 isoprenoid biosynthesis, bacteria (M00364)
  Histidine biosynthesis, PRPP => histidine (M00026)
  De novo purine biosynthesis, PRPP + glutamine => IMP (M00048)
  Adenine ribonucleotide biosynthesis, IMP => ADP,ATP (M00049)
  Guanine ribonucleotide biosynthesis, IMP => GDP,GTP (M00050)
  Pyrimidine ribonucleotide biosynthesis, UMP => UDP/UTP,CDP/CTP (M00052)
  Cytochrome c oxidase, cbb3-type (M00156)
  Deoxyribonucleotide biosynthesis, ADP/GDP/CDP/UDP => dATP/dGTP/dCTP/dUTP (M00053)
  beta-Oxidation, acyl-CoA synthesis (M00086)
  CMP-KDO biosynthesis, ribulose-5P => CMP-KDO (M00063)
  Citrate cycle, first carbon oxidation, oxaloacetate => 2-oxoglutarate (M00010)
  Citrate cycle, second carbon oxidation, 2-oxoglutarate => oxaloacetate (M00011)
  Glycolysis, core module involving three-carbon compounds (M00002)
  Gluconeogenesis, oxaloacetate => fructose-6P (M00003)
  PRPP biosynthesis, ribose-5P => PRPP (M00005)
  Glycolysis (Embden-Meyerhof pathway), glucose => pyruvate (M00001)
  NAD biosynthesis, aspartate => quinolinate => NAD (M00115)
  Pentose phosphate pathway, non-oxidative phase, fructose-6P => ribose-5P (M00007)
  Citrate cycle (TCA cycle, Krebs cycle) (M00009)
  Proline biosynthesis, glutamate => proline (M00015)
  Threonine biosynthesis, aspartate => homoserine => threonine (M00018)
  Coenzyme A biosynthesis, pantothenate => CoA (M00120)
  Heme biosynthesis, plants and bacteria, glutamate => heme (M00121)
  Cobalamin biosynthesis, cobyrinate a,c-diamide => cobalamin (M00122)
  Lycopene biosynthesis, geranylgeranyl-PP => lycopene (M00097)
  Isoleucine biosynthesis, pyruvate => 2-oxobutanoate (M00535)
  Cytochrome c oxidase, prokaryotes (M00155)
  Glycine cleavage system (M00621)
  Galactose degradation, Leloir pathway, galactose => alpha-D-glucose-1P (M00632)
  UDP-Gal biosynthesis, Gal => UDP-Gal (M00554)
  Isoleucine biosynthesis, threonine => 2-oxobutanoate => isoleucine (M00570)
  Galacturonate degradation, bacteria, galacturonate => pyruvate + glyceraldehyde-3P (M00631)
  F-type ATPase, prokaryotes and chloroplasts (M00157)
  Phosphate acetyltransferase-acetate kinase pathway, acetyl-CoA => acetate (M00579)
  Leucine biosynthesis, 2-oxoisovalerate => 2-oxoisocaproate (M00432)
  Fatty acid biosynthesis, initiation (M00082)
  Fatty acid biosynthesis, elongation (M00083)
  CAM (Crassulacean acid metabolism), dark (M00168)
  Pyruvate oxidation, pyruvate => acetyl-CoA (M00307)
  Phosphatidylethanolamine (PE) biosynthesis, PA => PS => PE (M00093)
  dTDP-L-Rha biosynthesis, Glc-1P => dTDP-L-Rha (M00793)
  Glycogen biosynthesis, glucose-1P => glycogen/starch (M00854)
  Lipoic acid biosynthesis, plants and bacteria, octanoyl-ACP => dihydrolipoyl-E2/H (M00881)
  Proline degradation, proline => glutamate (M00970)
  Proline metabolism (M00972)
  NAD biosynthesis, tryptophan => quinolinate => NAD (M00912)
  GDP-L-Fuc biosynthesis, GDP-Man => GDP-L-Fuc (M01016)
  UDP-GalNAcA biosynthesis, UDP-GlcNAc => UDP-GalNAcA (M01036)
  dTDP-D-Fuc4NAc biosynthesis, Glc-1P => dTDP-D-Fuc4NAc (M01025)
